Halo_GEM_v2 (Halo-GEM): cob(II)yrinate a,c-diamide biosynthesis I (early cobalt insertion)
Organism: an organism that the file does not name
7 reactions and 6 genes.

- cobalt-sirohydrochlorin + S-Adenosyl-L-methionine -> S-Adenosyl-L-homocysteine + cobalt-factor III + H+ in the cytosol. cobalt-sirohydrochlorin (C20)-methyltransferase (EC 2.1.1.151), encoded by TD01GL001471 or TD01GL001472.
- cobalt-precorrin-3 + S-Adenosyl-L-methionine -> S-Adenosyl-L-homocysteine + cobalt-precorrin-4 in the cytosol. cobalt-precorrin 3 methyltransferase;cobalt-precorrin-3 (C17)-methyltransferase, encoded by TD01GL001471 or TD01GL001472.
- cobalt-precorrin-4 + S-Adenosyl-L-methionine -> S-Adenosyl-L-homocysteine + cobalt-precorrin-5A + H+ in the cytosol. cobalt precorrin-4 (C11)-methyltransferase (EC 2.1.1.271), encoded by TD01GL001476.
- H2O + cobalt-precorrin-5A -> Acetaldehyde + cobalt-precorrin-5B + H+ in the cytosol. cobalt-precorrin 5A hydrolase (EC 3.7.1.12), encoded by TD01GL001472.
- cobalt-precorrin-6A + NADH -> cobalt-precorrin-6B + NAD+ in the cytosol. cobalt-precorrin-6A reductase (EC 1.3.1.106), encoded by TD01GL001473.
- cobalt-precorrin-8 -> cobyrinate + H+ in the cytosol. cobalt-precorrin-8 methylmutase (EC 5.4.99.60), encoded by TD01GL001470.
- 2 ATP + 2 H2O + cobyrinate + 2 L-Glutamine -> 2 ADP + cob(II)yrinate a,c-diamide + 2 L-Glutamate + 2 H+ + 2 phosphate in the cytosol. cobyrinate a,c-diamide synthase;cobyrinate A,C-diamide synthase (EC 6.3.5.11), encoded by TD01GL001466.

Genes: TD01GL001466, TD01GL001471, TD01GL001472, TD01GL001476, TD01GL001473, TD01GL001470